Cell wall biosynthesis in Lactobacillus delbrueckii subsp bulgaricus ATCC 11842
Subsystem of AGORA2 Lactobacillus delbrueckii subsp bulgaricus ATCC 11842, a genome-scale metabolic model of Lactobacillus delbrueckii subsp bulgaricus ATCC 11842, version 2.01. It holds 68 reactions and 22 genes.
Reactions are grouped by the subsystem they have in other AGORA2 strains.

reaction | equation | compartment | EC | gene rule | PMID
CDP-glycerol polyglycerophosphate glycerophosphotransferase | N-Acetyl-beta-D-mannosaminyl-1,4-N-acetyl-D- glucosaminyldiphosphoundecaprenol + 45 CDPglycerol <-> 45 CMP + 45 proton + Prenol-45n teichoic acid | cytoplasm | - | 390333.10.peg.408 | -
D-alanine-polyphosphoribitol ligase | 45 D-alanine + 45 ATP + Prenol-45n teichoic acid -> 45 AMP + 45 Water + 45 Diphosphate + Prenol-45n teichoic acid-alanine substituted | cytoplasm | - | 390333.10.peg.1926 and 390333.10.peg.1928 and 390333.10.peg.1929 and 390333.10.peg.1927 | -
Teichoic acid D-alanine substituted export | Peptidoglycan polymer (n-1 subunits) + Prenol-45n teichoic acid-alanine substituted <-> glycerol teichoic acid (n=45), linked, D-ala substituted + Undecaprenyl phosphate | cytoplasm | - | - | -
UDP-N-acetylglucosamine:undecaprenylphosphate N-acetylglucosamine -1-phosphate transferase | UDP-N-acetyl-alpha-D-glucosamine(2-) + Undecaprenyl phosphate -> UMP + Undecaprenyl diphospho N-acetyl-glucosamine | cytoplasm | 2.7.8.33 | 390333.10.peg.557 | -
Minor teichoic acid synthesis (n=30) | Water + 30 UDP-N-acetyl-D-galactosamine(2-) + 30 UDPglucose <-> minor teichoic acid (acetylgalactosamine glucose phosphate, n=30) + 30 UDP + 30 UMP | cytoplasm | - | - | -
phospho-N-acetylmuramoyl-pentapeptide-transferase (gamma-glutamate) | UDP-N-acetylmuramoyl-L-alanyl-gamma-D-glutamyl-L-lysyl-D-alanyl-D-alanine + Undecaprenyl phosphate -> Undecaprenyl-diphospho-N-acetylmuramoyl-L-alanyl-gamma-D-glutamyl-L-lysyl-D-alanyl-D-alanine + UMP | cytoplasm | 2.7.8.13 | 390333.10.peg.693 | -
UDP-N-acetylglucosamine-N-acetylmuramyl-(pentapeptide)pyrophosphoryl-undecaprenol N-acetylglucosamine transferase | Undecaprenyl-diphospho-N-acetylmuramoyl-L-alanyl-gamma-D-glutamyl-L-lysyl-D-alanyl-D-alanine + UDP-N-acetyl-alpha-D-glucosamine(2-) -> proton + Undecaprenyl-diphospho-N-acetylmuramoyl-(N-acetylglucosamine)-L-alanyl-gamma-D-glutamyl-L-lysyl-D-alanyl-D-alanine + UDP | cytoplasm | 2.4.1.227 | 390333.10.peg.695 | -
glutamine synthetase (uaaGgla) | ATP + Ammonium + Undecaprenyl-diphospho-N-acetylmuramoyl-(N-acetylglucosamine)-L-alanyl-gamma-D-glutamyl-L-lysyl-D-alanyl-D-alanine -> ADP + proton + hydrogenphosphate + Undecaprenyl-diphospho-N-acetylmuramoyl-(N-acetylglucosamine)-L-alanyl-D-isoglutaminyl-L-lysyl-D-alanyl-D-alanine | cytoplasm | 6.3.1.2 | 390333.10.peg.1352 | -
phospho-N-acetylmuramoyl-pentapeptide-transferase (meso-2,6-diaminopimelate) | Undecaprenyl phosphate + UDP-N-acetylmuramoyl-L-alanyl-D-glutamyl-meso-2,6-diaminopimeloyl-D-alanyl-D-alanine -> Undecaprenyl-diphospho-N-acetylmuramoyl-L-alanyl-D-glutamyl-meso-2,6-diaminopimeloyl-D-alanyl-D-alanine + UMP | cytoplasm | 2.7.8.13 | 390333.10.peg.693 | -
UDP-N-acetylglucosamine-N-acetylmuramyl-(pentapeptide)pyrophosphoryl-undecaprenol N-acetylglucosamine transferase | UDP-N-acetyl-alpha-D-glucosamine(2-) + Undecaprenyl-diphospho-N-acetylmuramoyl-L-alanyl-D-glutamyl-meso-2,6-diaminopimeloyl-D-alanyl-D-alanine -> proton + Undecaprenyl-diphospho-N-acetylmuramoyl-(N-acetylglucosamine)-L-ala-D-glu-meso-2,6-diaminopimeloyl-D-ala-D-ala + UDP | cytoplasm | 2.4.1.227 | 390333.10.peg.695 | -
glutamine synthetase (uaagmda) | ATP + Ammonium + Undecaprenyl-diphospho-N-acetylmuramoyl-(N-acetylglucosamine)-L-ala-D-glu-meso-2,6-diaminopimeloyl-D-ala-D-ala -> ADP + proton + hydrogenphosphate + Undecaprenyl-diphospho-N-acetylmuramoyl-(N-acetylglucosamine)-L-alanyl-D-glutaminyl-meso-2,6-diaminopimeloyl-D-alanyl-D-alanine | cytoplasm | 6.3.1.2 | 390333.10.peg.1352 | -
Peptidoglycan subunit synthesis | Peptidoglycan polymer (n-1 subunits) + proton + Undecaprenyl-diphospho-N-acetylmuramoyl-(N-acetylglucosamine)-L-ala-D-glu-meso-2,6-diaminopimeloyl-D-ala-D-ala -> Peptidoglycan polymer (n subunits) + Carbon dioxide + Undecaprenyl diphosphate | cytoplasm | - | 390333.10.peg.1417 or 390333.10.peg.932 | -
undecaprenyl-diphosphatase | Water + Undecaprenyl diphosphate -> proton + hydrogenphosphate + Undecaprenyl phosphate | cytoplasm | 3.6.1.27 | 390333.10.peg.542 | -
Teichoic acid glucose substituted export | Peptidoglycan polymer (n-1 subunits) + Prenol-45n teichoic acid-glucose substituted <-> glycerol teichoic acid (n=45), linked, glucose substituted + Undecaprenyl phosphate | cytoplasm | - | - | -
Teichoic acid unsubstituted export | Peptidoglycan polymer (n-1 subunits) + Prenol-45n teichoic acid <-> glycerol teichoic acid (n=45), linked, unsubstituted + Undecaprenyl phosphate | cytoplasm | - | - | -
Polyglycerol-phosphate alpha-glucosyltransferase | Prenol-45n teichoic acid + 45 UDPglucose <-> 45 proton + Prenol-45n teichoic acid-glucose substituted + 45 UDP | cytoplasm | - | 390333.10.peg.411 | -
glucosamine-1-phosphate N-acetyltransferase | Acetyl-CoA + D-Glucosamine 1-phosphate -> N-Acetyl-D-glucosamine 1-phosphate + Coenzyme A + proton | cytoplasm | 2.3.1.157 | 390333.7.309_5_4.peg | -
glutamine synthetase (uaaAgld) | ATP + Ammonium + Undecaprenyl-diphospho-N-acetylmuramoyl-(N-acetylglucosamine)-L-alanyl-D-glutamyl-L-lysyl-D-alanyl-D-alanine -> ADP + proton + hydrogenphosphate + Undecaprenyl-diphospho-N-acetylmuramoyl-(N-acetylglucosamine)-L-alanyl-D-glutaminyl-L-lysyl-D-alanyl-D-alanine | cytoplasm | 6.3.1.2 | 390333.10.peg.1352 | -
Hexadecanoyl(palmitoyl)-glycerol-3-phosphate O-acyltransferase | Glycerol 3-phosphate + fa6coa,Iso-C16:0 CoA Isohexadecanoyl-CoA <-> 1-hexadecanoyl-sn-glycerol 3-phosphate + Coenzyme A | cytoplasm | - | 390333.10.peg.912 and 390333.10.peg.1273 | -
isoheptadecanoyl-UDP-glucosyltransferase (monoglucosyl) | 1,2-Diisoheptadecanoyl-sn-glycerol + UDPglucose <-> proton + Monoglucosyl-1,2 diisoheptadecanoylglycerol + UDP | cytoplasm | - | - | -
isoheptadecanoyl-UDP-glucosyltransferase (diglucosyl) | Monoglucosyl-1,2 diisoheptadecanoylglycerol + UDPglucose <-> Diglucosyl-1,2 diisoheptadecanoylglycerol + proton + UDP | cytoplasm | - | - | -
isoheptadecanoyl-lipoteichoic acid synthesis (n=24), linked, unsubstituted | 24 CDPglycerol + Diglucosyl-1,2 diisoheptadecanoylglycerol <-> 24 CMP + 24 proton + Isoheptadecanoyllipoteichoic acid (n=24), linked, unsubstituted | cytoplasm | 2.7.8.12 | 390333.10.peg.408 | -
Isoheptadecanoyl-lipoteichoic acid synthesis n=24 linked glucose substituted | Isoheptadecanoyllipoteichoic acid (n=24), linked, unsubstituted + 24 UDPglucose <-> 24 proton + Isoheptadecanoyllipoteichoic acid (n=24), linked, glucose substituted + 24 UDP | cytoplasm | - | 390333.10.peg.411 | -
Isoheptadecanoyl-lipoteichoic acid synthesis n=24 unlinked D-alanine substituted | 24 D-alanine + 24 ATP + Isoheptadecanoyllipoteichoic acid (n=24), linked, unsubstituted -> 24 AMP + 24 Water + Isoheptadecanoyllipoteichoic acid (n=24), linked, D-alanine substituted + 24 Diphosphate | cytoplasm | - | 390333.10.peg.1926 | -
isoheptadecanoyl-lipoteichoic acid synthesis (n=24), linked, N-acetylglucosamine substituted | Isoheptadecanoyllipoteichoic acid (n=24), linked, unsubstituted + 24 UDP-N-acetyl-alpha-D-glucosamine(2-) <-> 24 proton + Isoheptadecanoyllipoteichoic acid (n=24), linked, N-acetyl-D-glucosamine + 24 UDP | cytoplasm | 2.7.8.- | 390333.10.peg.557 | -
phosphoglucosamine mutase | D-Glucosamine 1-phosphate <-> D-Glucosamine 6-phosphate | cytoplasm | 5.4.2.10 | 390333.7.601_3.peg | -
Stearoyl-glycerol-3-phosphate O-acyltransferase | Glycerol 3-phosphate + Stearoyl-CoA (n-C18:0CoA) -> 1-octadecanoyl-sn-glycerol 3-phosphate + Coenzyme A | cytoplasm | - | 390333.10.peg.912 and 390333.10.peg.1273 | -
Stearoyl-UDP-glucosyltransferase monoglucosyl | 1,2-Diacyl-sn-glycerol (dioctadecanoyl, n-C18:0) + UDPglucose -> proton + Monoglucosyl-1,2 distearoylglycerol + UDP | cytoplasm | - | - | -
Stearoyl-UDP-glucosyltransferase diglucosyl | Monoglucosyl-1,2 distearoylglycerol + UDPglucose -> Diglucosyl-1,2 distearoylglycerol + proton + UDP | cytoplasm | - | - | -
stearoyl-lipoteichoic acid synthesis (n=24), linked, unsubstituted | 24 CDPglycerol + Diglucosyl-1,2 distearoylglycerol <-> 24 CMP + 24 proton + Stearoyllipoteichoic acid (n=24), linked, unsubstituted | cytoplasm | 2.7.8.12 | 390333.10.peg.408 | -
Stearoyl-lipoteichoic acsd synthesis n=24 linked glucose substituted | Stearoyllipoteichoic acid (n=24), linked, unsubstituted + 24 UDPglucose <-> 24 proton + Stearoyllipoteichoic acid (n=24), linked, glucose substituted + 24 UDP | cytoplasm | - | 390333.10.peg.411 | -
Stearoyl-lipoteichoic acid synthesis n=24 unlinked D-alanine substituted | 24 D-alanine + 24 ATP + Stearoyllipoteichoic acid (n=24), linked, unsubstituted -> 24 AMP + 24 Water + 24 Diphosphate + Stearoyllipoteichoic acid (n=24), linked, D-alanine substituted | cytoplasm | - | 390333.10.peg.1926 | -
stearoyl-lipoteichoic acid synthesis (n=24), linked, N-acetylglucosamine substituted | Stearoyllipoteichoic acid (n=24), linked, unsubstituted + 24 UDP-N-acetyl-alpha-D-glucosamine(2-) <-> 24 proton + Stearoyllipoteichoic acid (n=24), linked, N-acetyl-D-glucosamine + 24 UDP | cytoplasm | 2.7.8.- | 390333.10.peg.557 | -
Tetradecanoyl-CoA(myristoyl)-glycerol-3-phosphate O-acyltransferase | Glycerol 3-phosphate + Tetradecanoyl-CoA (n-C14:0CoA) <-> 1-tetradecanoyl-sn-glycerol 3-phosphate + Coenzyme A | cytoplasm | - | 390333.10.peg.912 and 390333.10.peg.1273 | -
DTDP-4-Dehydrorhamnose 3, 5-Epimerase | dTDP-4-dehydro-6-deoxy-alpha-D-glucose(2-) -> dTDP-4-dehydro-6-deoxy-L-mannose(2-) | cytoplasm | 5.1.3.13 | 390333.10.peg.1783 | -
myristoyl-lipoteichoic acid synthesis (n=24), linked, unsubstituted | 24 CDPglycerol + Diglucosyl-1,2 dimyristoylglycerol <-> 24 CMP + 24 proton + Myristoyllipoteichoic acid (n=24), linked, unsubstituted | cytoplasm | 2.7.8.12 | 390333.10.peg.408 | -
Myristoyl-lipoteichoic acid synthesis n=24 linked glucose substituted | Myristoyllipoteichoic acid (n=24), linked, unsubstituted + 24 UDPglucose <-> 24 proton + Myristoyllipoteichoic acid (n=24), linked, glucose substituted + 24 UDP | cytoplasm | - | 390333.10.peg.411 | -
Myristoyl-lipoteichoic acid synthesis n=24 unlinked D-alanine substituted | 24 D-alanine + 24 ATP + Myristoyllipoteichoic acid (n=24), linked, unsubstituted -> 24 AMP + 24 Water + Myristoyllipoteichoic acid (n=24), linked, D-alanine substituted + 24 Diphosphate | cytoplasm | - | 390333.10.peg.1926 | -
myristoyl-lipoteichoic acid synthesis (n=24), linked, N-acetylglucosamine substituted | Myristoyllipoteichoic acid (n=24), linked, unsubstituted + 24 UDP-N-acetyl-alpha-D-glucosamine(2-) <-> 24 proton + Myristoyllipoteichoic acid (n=24), linked, N-acetyl-D-glucosamine + 24 UDP | cytoplasm | 2.7.8.- | 390333.10.peg.557 | -
palmitoyl-lipoteichoic acid synthesis (n=24), linked, unsubstituted | 24 CDPglycerol + Diglucosyl-1,2 dipalmitoylglycerol <-> 24 CMP + 24 proton + Palmitoyllipoteichoic acid (n=24), linked, unsubstituted | cytoplasm | 2.7.8.12 | 390333.10.peg.408 | -
Palmitoyl-lipoteichoic acid synthesis n=24 linked glucose substituted | Palmitoyllipoteichoic acid (n=24), linked, unsubstituted + 24 UDPglucose <-> 24 proton + Palmitoyllipoteichoic acid (n=24), linked, glucose substituted + 24 UDP | cytoplasm | - | 390333.10.peg.411 | -
Palmitoyl-lipoteichoic acid synthesis n=24 unlinked D-alanine substituted | 24 D-alanine + 24 ATP + Palmitoyllipoteichoic acid (n=24), linked, unsubstituted -> 24 AMP + 24 Water + Palmitoyllipoteichoic acid (n=24), linked, D-alanine substituted + 24 Diphosphate | cytoplasm | - | 390333.10.peg.1926 | -
palmitoyl-lipoteichoic acid synthesis (n=24), linked, N-acetylglucosamine substituted | Palmitoyllipoteichoic acid (n=24), linked, unsubstituted + 24 UDP-N-acetyl-alpha-D-glucosamine(2-) <-> 24 proton + Palmitoyllipoteichoic acid (n=24), linked, N-acetyl-D-glucosamine + 24 UDP | cytoplasm | 2.7.8.- | 390333.10.peg.557 | -
anteisopentadecanoyl-lipoteichoic acid synthesis (n=24), linked, unsubstituted | 24 CDPglycerol + Diglucosyl-1,2 dianteisopentadecanoylglycerol <-> Anteisopentadecanoyllipoteichoic acid (n=24), linked, unsubstituted + 24 CMP + 24 proton | cytoplasm | 2.7.8.12 | 390333.10.peg.408 | -
Anteisopentadecanoyl-lipoteichoic acid synthesis n=24 linked glucose substituted | Anteisopentadecanoyllipoteichoic acid (n=24), linked, unsubstituted + 24 UDPglucose <-> Anteisopentadecanoyllipoteichoic acid (n=24), linked, glucose substituted + 24 proton + 24 UDP | cytoplasm | - | 390333.10.peg.411 | -
Anteisopentadecanoyl-lipoteichoic acid synthesis n=24 unlinked D-alanine substituted | Anteisopentadecanoyllipoteichoic acid (n=24), linked, unsubstituted + 24 D-alanine + 24 ATP -> Anteisopentadecanoyllipoteichoic acid (n=24), linked, D-alanine substituted + 24 AMP + 24 Water + 24 Diphosphate | cytoplasm | - | 390333.10.peg.1926 | -
anteisopentadecanoyl-lipoteichoic acid synthesis (n=24), linked, N-acetylglucosamine substituted | Anteisopentadecanoyllipoteichoic acid (n=24), linked, unsubstituted + 24 UDP-N-acetyl-alpha-D-glucosamine(2-) <-> Anteisopentadecanoyllipoteichoic acid (n=24), linked, N-acetyl-D-glucosamine + 24 proton + 24 UDP | cytoplasm | 2.7.8.- | 390333.10.peg.557 | -
anteisoheptadecanoyl-lipoteichoic acid synthesis (n=24), linked, unsubstituted | 24 CDPglycerol + Diglucosyl-1,2 dianteisoheptadecanoylglycerol <-> Anteisoheptadecanoyllipoteichoic acid (n=24), linked, unsubstituted + 24 CMP + 24 proton | cytoplasm | 2.7.8.12 | 390333.10.peg.408 | -
Anteisoheptadecanoyl-lipoteichoic acid synthesis n=24 linked glucose substituted | Anteisoheptadecanoyllipoteichoic acid (n=24), linked, unsubstituted + 24 UDPglucose <-> Anteisoheptadecanoyllipoteichoic acid (n=24), linked, glucose substituted + 24 proton + 24 UDP | cytoplasm | - | 390333.10.peg.411 | -
Anteisoheptadecanoyl-lipoteichoic acid synthesis n=24 unlinked D-alanine substituted | Anteisoheptadecanoyllipoteichoic acid (n=24), linked, unsubstituted + 24 D-alanine + 24 ATP -> Anteisoheptadecanoyllipoteichoic acid (n=24), linked, D-alanine substituted + 24 AMP + 24 Water + 24 Diphosphate | cytoplasm | - | 390333.10.peg.1926 | -
anteisoheptadecanoyl-lipoteichoic acid synthesis (n=24), linked, N-acetylglucosamine substituted | Anteisoheptadecanoyllipoteichoic acid (n=24), linked, unsubstituted + 24 UDP-N-acetyl-alpha-D-glucosamine(2-) <-> Anteisoheptadecanoyllipoteichoic acid (n=24), linked, N-acetyl-D-glucosamine + 24 proton + 24 UDP | cytoplasm | 2.7.8.- | 390333.10.peg.557 | -
isotetradecanoyl-lipoteichoic acid synthesis (n=24), linked, unsubstituted | 24 CDPglycerol + Diglucosyl-1,2 diisotetradecanoylglycerol <-> 24 CMP + 24 proton + Isotetradecanoyllipoteichoic acid (n=24), linked, unsubstituted | cytoplasm | 2.7.8.12 | 390333.10.peg.408 | -
Isotetradecanoyl-lipoteichoic acid synthesis n=24 linked glucose substituted | Isotetradecanoyllipoteichoic acid (n=24), linked, unsubstituted + 24 UDPglucose <-> 24 proton + Isotetradecanoyllipoteichoic acid (n=24), linked, glucose substituted + 24 UDP | cytoplasm | - | 390333.10.peg.411 | -
Isotetradecanoyl-lipoteichoic acid synthesis n=24 unlinked D-alanine substituted | 24 D-alanine + 24 ATP + Isotetradecanoyllipoteichoic acid (n=24), linked, unsubstituted -> 24 AMP + 24 Water + Isotetradecanoyllipoteichoic acid (n=24), linked, D-alanine substituted + 24 Diphosphate | cytoplasm | - | 390333.10.peg.1926 | -
isotetradecanoyl-lipoteichoic acid synthesis (n=24), linked, N-acetylglucosamine substituted | Isotetradecanoyllipoteichoic acid (n=24), linked, unsubstituted + 24 UDP-N-acetyl-alpha-D-glucosamine(2-) <-> 24 proton + Isotetradecanoyllipoteichoic acid (n=24), linked, N-acetyl-D-glucosamine + 24 UDP | cytoplasm | 2.7.8.- | 390333.10.peg.557 | -
isopentadecanoyl-lipoteichoic acid synthesis (n=24), linked, unsubstituted | 24 CDPglycerol + Diglucosyl-1,2 diisopentadecanoylglycerol <-> 24 CMP + 24 proton + Isopentadecanoyllipoteichoic acid (n=24), linked, unsubstituted | cytoplasm | 2.7.8.12 | 390333.10.peg.408 | -
Isopentadecanoyl-lipoteichoic acid synthesis n=24 linked glucose substituted | Isopentadecanoyllipoteichoic acid (n=24), linked, unsubstituted + 24 UDPglucose <-> 24 proton + Isopentadecanoyllipoteichoic acid (n=24), linked, glucose substituted + 24 UDP | cytoplasm | - | 390333.10.peg.411 | -
Isopentadecanoyl-lipoteichoic acid synthesis n=24 unlinked D-alanine substituted | 24 D-alanine + 24 ATP + Isopentadecanoyllipoteichoic acid (n=24), linked, unsubstituted -> 24 AMP + 24 Water + Isopentadecanoyllipoteichoic acid (n=24), linked, D-alanine substituted + 24 Diphosphate | cytoplasm | - | 390333.10.peg.1926 | -
isopentadecanoyl-lipoteichoic acid synthesis (n=24), linked, N-acetylglucosamine substituted | Isopentadecanoyllipoteichoic acid (n=24), linked, unsubstituted + 24 UDP-N-acetyl-alpha-D-glucosamine(2-) <-> 24 proton + Isopentadecanoyllipoteichoic acid (n=24), linked, N-acetyl-D-glucosamine + 24 UDP | cytoplasm | 2.7.8.- | 390333.10.peg.557 | -
isohexadecanoyl-lipoteichoic acid synthesis (n=24), linked, unsubstituted | 24 CDPglycerol + Diglucosyl-1,2 diisohexadecanoylglycerol <-> 24 CMP + 24 proton + Isohexadecanoyllipoteichoic acid (n=24), linked, unsubstituted | cytoplasm | 2.7.8.12 | 390333.10.peg.408 | -
Isohexadecanoyl-lipoteichoic acid synthesis n=24 linked glucose substituted | Isohexadecanoyllipoteichoic acid (n=24), linked, unsubstituted + 24 UDPglucose <-> 24 proton + Isohexadecanoyllipoteichoic acid (n=24), linked, glucose substituted + 24 UDP | cytoplasm | - | 390333.10.peg.411 | -
Isohexadecanoyl-lipoteichoic acid synthesis n=24 unlinked D-alanine substituted | 24 D-alanine + 24 ATP + Isohexadecanoyllipoteichoic acid (n=24), linked, unsubstituted -> 24 AMP + 24 Water + Isohexadecanoyllipoteichoic acid (n=24), linked, D-alanine substituted + 24 Diphosphate | cytoplasm | - | 390333.10.peg.1926 | -
isohexadecanoyl-lipoteichoic acid synthesis (n=24), linked, N-acetylglucosamine substituted | Isohexadecanoyllipoteichoic acid (n=24), linked, unsubstituted + 24 UDP-N-acetyl-alpha-D-glucosamine(2-) <-> 24 proton + Isohexadecanoyllipoteichoic acid (n=24), linked, N-acetyl-D-glucosamine + 24 UDP | cytoplasm | 2.7.8.- | 390333.10.peg.557 | -
UDP-N-acetylenolpyruvoylglucosamine reductase | proton + Nicotinamide adenine dinucleotide phosphate - reduced + UDP-N-acetyl-3-O-(1-carboxyvinyl)-D-glucosamine -> Nicotinamide adenine dinucleotide phosphate + UDP-N-acetylmuramate | cytoplasm | 1.1.1.158 | 390333.10.peg.599 | -
UDP-N-acetylmuramoyl-L-alanine synthetase | L-alanine + ATP + UDP-N-acetylmuramate -> ADP + proton + hydrogenphosphate + UDP-N-acetylmuramoyl-L-alanine | cytoplasm | 6.3.2.8 | 390333.10.peg.1398 | -
UDP-N-acetylmuramoyl-L-alanyl-D-glutamate synthetase | ATP + D-Glutamate + UDP-N-acetylmuramoyl-L-alanine -> ADP + proton + hydrogenphosphate + UDP-N-acetylmuramoyl-L-alanyl-D-glutamate | cytoplasm | 6.3.2.9 | 390333.10.peg.694 | -
UDP-N-acetylmuramoyl-L-alanyl-D-glutamyl-meso-2,6-diaminopimelate synthetase | meso-2,6-Diaminoheptanedioate + ATP + UDP-N-acetylmuramoyl-L-alanyl-D-glutamate -> ADP + proton + hydrogenphosphate + UDP-N-acetylmuramoyl-L-alanyl-D-gamma-glutamyl-meso-2,6-diaminopimelate | cytoplasm | 6.3.2.13 | - | -
UDP-N-acetylmuramoyl-L-alanyl-D-glutamyl-meso-2,6-diaminopimeloyl-D-alanyl-D-alanine synthetase | D-Alanyl-D-alanine + ATP + UDP-N-acetylmuramoyl-L-alanyl-D-gamma-glutamyl-meso-2,6-diaminopimelate -> ADP + proton + hydrogenphosphate + UDP-N-acetylmuramoyl-L-alanyl-D-glutamyl-meso-2,6-diaminopimeloyl-D-alanyl-D-alanine | cytoplasm | 6.3.2.15 | 390333.10.peg.324 | -

Genes: 390333.10.peg.557, 390333.10.peg.1926, 390333.10.peg.1928, 390333.10.peg.1929, 390333.10.peg.1927, 390333.10.peg.408, 390333.7.309_5_4.peg, 390333.10.peg.1352, 390333.10.peg.912, 390333.10.peg.1273, 390333.10.peg.693, 390333.10.peg.1417, 390333.10.peg.932, 390333.7.601_3.peg, 390333.10.peg.411, 390333.10.peg.1783, 390333.10.peg.695, 390333.10.peg.694, 390333.10.peg.1398, 390333.10.peg.599, 390333.10.peg.542, 390333.10.peg.324